reconA (resendislab/Modeling_Heterogeneity_Cancer_Metabolism_MICOM): Purine synthesis
Organism: Homo sapiens
10 reactions and 5 genes.

- SAICAR(4-) => fumarate(2-) + 5-amino-1-(5-phospho-D-ribosyl)imidazole-4-carboxamide(2-) in the cytoplasm. adenylosuccinate lyase (EC 4.3.2.2), encoded by ADSL [HGNC:291]. PMID 1302001, 2004782.
- 10-formyltetrahydrofolate(2-) + 5-amino-1-(5-phospho-D-ribosyl)imidazole-4-carboxamide(2-) <=> 5-formamido-1-(5-phospho-D-ribosyl)imidazole-4-carboxamide(2-) + (6S)-5,6,7,8-tetrahydrofolate(2-) in the cytoplasm. phosphoribosylaminoimidazolecarboxamide formyltransferase (EC 2.1.2.3), encoded by ATIC [HGNC:794]. PMID 11948179, 14966129, 9378707.
- water + IMP(2-) <=> 5-formamido-1-(5-phospho-D-ribosyl)imidazole-4-carboxamide(2-) in the cytoplasm. IMP cyclohydrolase (EC 3.5.4.10), encoded by ATIC [HGNC:794]. PMID 11948179, 14966129, 9378707.
- 10-formyltetrahydrofolate(2-) + N(1)-(5-phospho-D-ribosyl)glycinamide(1-) <=> proton + (6S)-5,6,7,8-tetrahydrofolate(2-) + N(2)-formyl-N(1)-(5-phospho-D-ribosyl)glycinamide(2-) in the cytoplasm. phosphoribosylglycinamide formyltransferase (EC 2.1.2.2), encoded by GART [HGNC:4163]. PMID 12450384, 2183217, 9328467, 9473452.
- water + ATP(4-) + L-glutamine + N(2)-formyl-N(1)-(5-phospho-D-ribosyl)glycinamide(2-) => ADP(3-) + proton + hydrogenphosphate + L-glutamate(1-) + 2-formamido-N(1)-(5-O-phosphonato-D-ribosyl)acetamidine in the cytoplasm. phosphoribosylformylglycinamidine synthase (EC 6.3.5.3), encoded by PFAS [HGNC:8863].
- ATP(4-) + glycine + 5-phospho-beta-D-ribosylaminium(1-) <=> ADP(3-) + proton + hydrogenphosphate + N(1)-(5-phospho-D-ribosyl)glycinamide(1-) in the cytoplasm. phosphoribosylglycinamide synthase (EC 6.3.4.13), encoded by GART [HGNC:4163].
- ATP(4-) + 2-formamido-N(1)-(5-O-phosphonato-D-ribosyl)acetamidine <=> ADP(3-) + 2 proton + hydrogenphosphate + 5-amino-1-(5-phosphonato-D-ribosyl)imidazol-3-ium in the cytoplasm. 2-(Formamido)-N1-(5-phosphoribosyl)acetamidine cyclo-ligase (ADP-forming) Purine metabolism EC:6.3.3.1, encoded by GART [HGNC:4163]. PMID 4084560.
- water + 5-O-phosphonato-alpha-D-ribofuranosyl diphosphate(5-) + L-glutamine => L-glutamate(1-) + diphosphate(3-) + 5-phospho-beta-D-ribosylaminium(1-) in the cytoplasm. glutamine phosphoribosyldiphosphate amidotransferase (EC 2.4.2.14), encoded by PPAT [HGNC:9238]. PMID 8106516, 8380692, 9108165.
- adenosine + GTP(4-) => proton + AMP(2-) + GDP(3-) in the cytoplasm. adenosine kinase, no gene assigned. PMID 16816105.
- adenosine + dGTP => proton + AMP(2-) + dGDP(2-) in the cytoplasm. adenosine kinase, no gene assigned. PMID 16816105.